One subsystem of Path2Models BMID000000142085, a genome-scale metabolic model of Salmonella enterica subsp. enterica serovar Heidelberg str. B182: 2 reactions and 2 genes.
The model assigns no subsystems; reactions are grouped by the KEGG pathway of their KEGG reaction, so a group may be only a fragment of its pathway. Arrows are two-way because the pipeline did not curate directions.

- H2O + lactosyl-N-acylsphingosine ⇌ D-galactosyl-N-acylsphingosine + D-galactopyranose in the intracellular. Digalactosylceramide galactohydrolase (EC 3.2.1.22), encoded by SU5_0373.
- 2 H(+) + D-galactosyl-N-acylsphingosine + sulfate ⇌ galactosylceramide sulfate + H2O in the intracellular. Sulfatide sulfohydrolase (EC 3.1.6.1, 3.1.6.8), encoded by SU5_03620.

Genes: SU5_0373, SU5_03620

Subsystem: Sphingolipid metabolism